Geraniol degradation in Lactiplantibacillus plantarum
Subsystem of Lactobacillus plantarum strain MHO2.4 (Tjmoutinho/Lactobacillus), a genome-scale metabolic model of Lactiplantibacillus plantarum. It holds 3 reactions and 1 gene.
The model file names no subsystems; reactions are grouped by the subsystem or pathway that their identifiers have in BiGG, VMH, KEGG or MetaCyc, so a group may be only a fragment of its pathway.

reaction | equation | compartment | EC | gene rule | PMID
rxn07875 | H2O + NAD + Geranial <=> NADH + 2 H+ + Geranic acid | cytosol | 1.2.1.-, 1.2.1.86 | 1590_._336_._peg_._1078 | -
rxn07876 | H2O + NAD + (R)-(+)-Citronellal <=> NADH + 2 H+ + Citronellate | cytosol | 1.2.1.- | 1590_._336_._peg_._1078 | -
rxn07885 | H2O + NAD + (S)-(-)-Citronellal <=> NADH + 2 H+ + Citronellate | cytosol | 1.2.1.- | 1590_._336_._peg_._1078 | -